Biotin metabolism in Hahella chejuensis KCTC 2396
Subsystem of KBase model GCF_000012985.1, a genome-scale metabolic model of Hahella chejuensis KCTC 2396. It holds 3 reactions and 3 genes.
The model file names no subsystems; reactions are grouped by the subsystem or pathway that their identifiers have in BiGG, VMH, KEGG or MetaCyc, so a group may be only a fragment of its pathway.

1. 6-Carboxyhexanoyl-CoA:L-alanine C-carboxyhexanoyltransferase (decarboxylating) (rxn02297_c0), EC 2.3.1.47
   L-Alanine + H+ + Pimeloyl-CoA => CoA + CO2 + 8-Amino-7-oxononanoate  (cytosol)
   Genes: HCH_RS24110

2. S-Adenosyl-L-methionine:8-amino-7-oxononanoate aminotransferase (rxn02312_c0), EC 2.6.1.62
   S-Adenosyl-L-methionine + 8-Amino-7-oxononanoate <=> 7-8-Diaminononanoate + S-Adenosyl-4-methylthio-2-oxobutanoate  (cytosol)
   Genes: HCH_RS06905

3. 7,8-Diaminononanoate:carbon-dioxide cyclo-ligase (rxn02277_c0), EC 6.3.3.3
   ATP + CO2 + 7-8-Diaminononanoate => ADP + Phosphate + 3 H+ + Dethiobiotin  (cytosol)
   Genes: HCH_RS24095